One subsystem of Sutterella_wadsworthensis_2_1_59BFAA_SEED_model (LuisSoares/MMinte), a genome-scale metabolic model of Sutterella wadsworthensis: 5 reactions and 8 genes.
The model file names no subsystems; reactions are grouped by the subsystem or pathway that their identifiers have in BiGG, VMH, KEGG or MetaCyc, so a group may be only a fragment of its pathway.

1. dTTP:alpha-D-glucose-1-phosphate thymidylyltransferase, EC 2.7.7.24
   Glucose-1-phosphate + TTP ⇌ PPi + dTDPglucose  (cytosol_0)
   Genes: fig|742823.3.peg.495

2. dTDPglucose 4,6-hydro-lyase, EC 4.2.1.46
   dTDPglucose → H2O + dTDP-4-oxo-6-deoxy-D-glucose  (cytosol_0)
   Genes: fig|742823.3.peg.1760 or RefSeq.742823.3.ADMG01000037.CDS.143143.144150.rev

3. dTDP-4-dehydro-6-deoxy-D-glucose 3,5-epimerase, EC 5.1.3.13
   dTDP-4-oxo-6-deoxy-D-glucose ⇌ dTDP-4-oxo-L-rhamnose  (cytosol_0)
   Genes: RefSeq.742823.3.ADMG01000037.CDS.101515.102057.fwd or fig|742823.3.peg.1717

4. dTDP-6-deoxy-L-mannose:NADP+ 4-oxidoreductase, EC 1.1.1.133
   NADP + dTDP-rhamnose ⇌ NADPH + H+ + dTDP-4-oxo-L-rhamnose  (cytosol_0)
   Genes: (RefSeq.742823.3.ADMG01000016.CDS.100734.101657.rev or fig|742823.3.peg.524) or (RefSeq.742823.3.ADMG01000016.CDS.100734.101657.rev or fig|742823.3.peg.524)

5. 1D myo Inositol 3 phosphate phosphohydrolase, EC 3.1.3.25
   H2O + Inositol 3-phosphate → Phosphate + L-Inositol  (cytosol_0)
   Genes: fig|742823.3.peg.1124

Genes: RefSeq.742823.3.ADMG01000037.CDS.101515.102057.fwd, fig|742823.3.peg.1717, fig|742823.3.peg.1760, RefSeq.742823.3.ADMG01000037.CDS.143143.144150.rev, fig|742823.3.peg.495, fig|742823.3.peg.1124, RefSeq.742823.3.ADMG01000016.CDS.100734.101657.rev, fig|742823.3.peg.524

Subsystem: Streptomycin biosynthesis